Valine, leucine and isoleucine biosynthesis - Bordetella genomosp. 13
KEGG pathway bgm00290
Organism: Bordetella genomosp. 13 (Prokaryotes > Bacteria > Betaproteobacteria > Bordetella)
Projected from a reference pathway through KEGG orthologs, so not all of it need apply to this organism.
Class: Metabolism > Amino acid metabolism

Valine/isoleucine biosynthesis, pyruvate => valine / 2-oxobutanoate => isoleucine (module M00019, complete in this genome)
(1) Pyruvate => (S)-2-Acetolactate. (S)-2-Acetolactate + CO2 <=> 2 Pyruvate (R00226, EC 2.2.1.6). Catalysed by acetolactate synthase I/II/III large subunit: CAL15_13555, CAL15_13570, CAL15_18050, CAL15_17545, CAL15_00300, CAL15_03445, CAL15_12620, CAL15_21360; acetolactate synthase I/III small subunit: CAL15_17540.
(2) (S)-2-Acetolactate <=> 3-Hydroxy-3-methyl-2-oxobutanoic acid (R05071, EC 1.1.1.86). Catalysed by ketol-acid reductoisomerase: CAL15_17535.
(3) 3-Hydroxy-3-methyl-2-oxobutanoic acid <=> (R)-2,3-Dihydroxy-3-methylbutanoate. (R)-2,3-Dihydroxy-3-methylbutanoate + NADP+ <=> 3-Hydroxy-3-methyl-2-oxobutanoic acid + NADPH + H+ (R04440, EC 1.1.1.86). Catalysed by ketol-acid reductoisomerase: CAL15_17535.
  Alternative to steps 2-3: (S)-2-Acetolactate => (R)-2,3-Dihydroxy-3-methylbutanoate. (R)-2,3-Dihydroxy-3-methylbutanoate + NADP+ <=> (S)-2-Acetolactate + NADPH + H+ (R04439, EC 1.1.1.86). Catalysed by ketol-acid reductoisomerase: CAL15_17535.
(4) (R)-2,3-Dihydroxy-3-methylbutanoate => 3-Methyl-2-oxobutanoic acid. (R)-2,3-Dihydroxy-3-methylbutanoate <=> 3-Methyl-2-oxobutanoic acid + H2O (R04441, EC 4.2.1.9). Catalysed by dihydroxy-acid dehydratase: CAL15_21860, CAL15_03005, CAL15_20085.
(5) 3-Methyl-2-oxobutanoic acid => L-Valine. L-Valine + 2-Oxoglutarate <=> 3-Methyl-2-oxobutanoic acid + L-Glutamate (R01214, EC 2.6.1.42). Catalysed by branched-chain amino acid aminotransferase: CAL15_22105.
(6) New starting compound: 2-Oxobutanoate => (S)-2-Aceto-2-hydroxybutanoate. Pyruvate + 2-Oxobutanoate <=> (S)-2-Aceto-2-hydroxybutanoate + CO2 (R08648, EC 2.2.1.6). Catalysed by acetolactate synthase I/II/III large subunit: CAL15_13555, CAL15_13570, CAL15_18050, CAL15_17545, CAL15_00300, CAL15_03445, CAL15_12620, CAL15_21360; acetolactate synthase I/III small subunit: CAL15_17540.
(7) (S)-2-Aceto-2-hydroxybutanoate <=> (R)-3-Hydroxy-3-methyl-2-oxopentanoate (R05069, EC 1.1.1.86). Catalysed by ketol-acid reductoisomerase: CAL15_17535.
(8) (R)-3-Hydroxy-3-methyl-2-oxopentanoate <=> (R)-2,3-Dihydroxy-3-methylpentanoate. (R)-2,3-Dihydroxy-3-methylpentanoate + NADP+ <=> (R)-3-Hydroxy-3-methyl-2-oxopentanoate + NADPH + H+ (R05068, EC 1.1.1.86). Catalysed by ketol-acid reductoisomerase: CAL15_17535.
(9) (R)-2,3-Dihydroxy-3-methylpentanoate => (S)-3-Methyl-2-oxopentanoic acid. (R)-2,3-Dihydroxy-3-methylpentanoate <=> (S)-3-Methyl-2-oxopentanoic acid + H2O (R05070, EC 4.2.1.9). Catalysed by dihydroxy-acid dehydratase: CAL15_21860, CAL15_03005, CAL15_20085.
(10) (S)-3-Methyl-2-oxopentanoic acid => L-Isoleucine. L-Isoleucine + 2-Oxoglutarate <=> (S)-3-Methyl-2-oxopentanoic acid + L-Glutamate (R02199, EC 2.6.1.42). Catalysed by branched-chain amino acid aminotransferase: CAL15_22105.

Leucine biosynthesis, 2-oxoisovalerate => 2-oxoisocaproate (module M00432, complete in this genome)
(1) 3-Methyl-2-oxobutanoic acid + Acetyl-CoA => alpha-Isopropylmalate. alpha-Isopropylmalate + CoA <=> Acetyl-CoA + 3-Methyl-2-oxobutanoic acid + H2O (R01213, EC 2.3.3.13). Catalysed by 2-isopropylmalate synthase: CAL15_00645.
(2) alpha-Isopropylmalate <=> (2R,3S)-3-Isopropylmalate. alpha-Isopropylmalate <=> 2-Isopropylmaleate + H2O (R03968, EC 4.2.1.33). Catalysed by 3-isopropylmalate/(R)-2-methylmalate dehydratase large subunit: CAL15_20895, CAL15_01565, CAL15_22760, CAL15_09760; 3-isopropylmalate/(R)-2-methylmalate dehydratase small subunit: CAL15_20890, CAL15_22755, CAL15_09755. Then: (2R,3S)-3-Isopropylmalate <=> 2-Isopropylmaleate + H2O (R04001, EC 4.2.1.33). Catalysed by 3-isopropylmalate/(R)-2-methylmalate dehydratase large subunit: CAL15_20895, CAL15_01565, CAL15_22760, CAL15_09760; 3-isopropylmalate/(R)-2-methylmalate dehydratase small subunit: CAL15_20890, CAL15_22755, CAL15_09755.
(3) (2R,3S)-3-Isopropylmalate => 4-Methyl-2-oxopentanoate. (2R,3S)-3-Isopropylmalate + NAD+ <=> (2S)-2-Isopropyl-3-oxosuccinate + NADH + H+ (R04426, EC 1.1.1.85). Catalysed by 3-isopropylmalate dehydrogenase: CAL15_09750. Then: 4-Methyl-2-oxopentanoate + CO2 <=> (2S)-2-Isopropyl-3-oxosuccinate (R01652). Non-enzymatic.

Isoleucine biosynthesis, pyruvate => 2-oxobutanoate (module M00535, partly present)
(1) Pyruvate => (R)-2-Methylmalate. Reaction R07399. No gene is listed for this step.
(2) (R)-2-Methylmalate => 2-Methylmaleate. (R)-2-Methylmalate <=> 2-Methylmaleate + H2O (R03896, EC 4.2.1.35). Catalysed by 3-isopropylmalate/(R)-2-methylmalate dehydratase large subunit: CAL15_20895, CAL15_01565, CAL15_22760, CAL15_09760; 3-isopropylmalate/(R)-2-methylmalate dehydratase small subunit: CAL15_20890, CAL15_22755, CAL15_09755.
(3) 2-Methylmaleate => D-erythro-3-Methylmalate. 2-Methylmaleate + H2O <=> D-erythro-3-Methylmalate (R03898, EC 4.2.1.35). Catalysed by 3-isopropylmalate/(R)-2-methylmalate dehydratase large subunit: CAL15_20895, CAL15_01565, CAL15_22760, CAL15_09760; 3-isopropylmalate/(R)-2-methylmalate dehydratase small subunit: CAL15_20890, CAL15_22755, CAL15_09755.
(4) D-erythro-3-Methylmalate => 2-Oxobutanoate. 2-Oxobutanoate + CO2 + NADH + H+ <=> D-erythro-3-Methylmalate + NAD+ (R00994, EC 1.1.1.85). Catalysed by 3-isopropylmalate dehydrogenase: CAL15_09750.

Further reactions
  L-Threonine => 2-Oxobutanoate. L-Threonine <=> 2-Oxobutanoate + Ammonia (R00996, EC 4.3.1.19). Catalysed by threonine dehydratase: CAL15_17505, CAL15_02560, CAL15_23170.
  3-Methyl-2-oxobutanoic acid <=> L-Valine. L-Valine + Pyruvate <=> 3-Methyl-2-oxobutanoic acid + L-Alanine (R01215, EC 2.6.1.66). Catalysed by alanine-synthesizing transaminase: CAL15_17365.
  L-Leucine <=> 4-Methyl-2-oxopentanoate. L-Leucine + 2-Oxoglutarate <=> 4-Methyl-2-oxopentanoate + L-Glutamate (R01090, EC 2.6.1.42). Catalysed by branched-chain amino acid aminotransferase: CAL15_22105.

Compounds on the reference map, across all species
Pyruvate; Acetyl-CoA; 2-Oxobutanoate; L-Leucine; 3-Methyl-2-oxobutanoic acid; L-Valine; L-Threonine; 4-Methyl-2-oxopentanoate; L-Isoleucine; (S)-3-Methyl-2-oxopentanoic acid; 2-Methylmaleate; alpha-Isopropylmalate; (R)-2-Methylmalate; 2-Isopropylmaleate; 3-Hydroxy-3-methyl-2-oxobutanoic acid; (2S)-2-Isopropyl-3-oxosuccinate; (R)-2,3-Dihydroxy-3-methylbutanoate; (2R,3S)-3-Isopropylmalate; (S)-2-Aceto-2-hydroxybutanoate; (R)-2,3-Dihydroxy-3-methylpentanoate; (S)-2-Acetolactate; D-erythro-3-Methylmalate; (R)-3-Hydroxy-3-methyl-2-oxopentanoate

Modules complete in this genome
  Valine/isoleucine biosynthesis, pyruvate => valine / 2-oxobutanoate => isoleucine (M00019)
  Isoleucine biosynthesis, threonine => 2-oxobutanoate => isoleucine (M00570)
  Leucine biosynthesis, 2-oxoisovalerate => 2-oxoisocaproate (M00432)

Related pathways
  Glycine, serine and threonine metabolism; Valine, leucine and isoleucine degradation; Pyruvate metabolism
